Transport, periplasmatic in Escherichia coli KTE195 (part 2 of 5)
Subsystem of AGORA2 Escherichia coli KTE195, a genome-scale metabolic model of Escherichia coli KTE195, version 2.01. It holds 1135 reactions.

212. N-(4-Hydroxyphenyl)Propanamide Glucuronide (AM5 Glucuronide) diffusion extracellular to periplasm
   N-(4-Hydroxyphenyl)Propanamide Glucuronide (AM5 Glucuronide) [extracellular space] ⇌ N-(4-Hydroxyphenyl)Propanamide Glucuronide (AM5 Glucuronide) [periplasm]

213. Glucuronate transport in via proton symport N-(4-Hydroxyphenyl)Propanamide Glucuronide (AM5 Glucuronide), periplasmatic
   N-(4-Hydroxyphenyl)Propanamide Glucuronide (AM5 Glucuronide) [periplasm] + H+ [periplasm] → N-(4-Hydroxyphenyl)Propanamide Glucuronide (AM5 Glucuronide) [cytosol] + H+ [cytosol]

214. beta-glucuronidase reaction product export N-(4-Hydroxyphenyl)Propanamide (AM5), periplasmatic
   N-(4-Hydroxyphenyl)Propanamide (AM5) [cytosol] → N-(4-Hydroxyphenyl)Propanamide (AM5) [periplasm]

215. N-(4-Hydroxyphenyl)Propanamide (AM5) diffusion extracellular to periplasm
   N-(4-Hydroxyphenyl)Propanamide (AM5) [extracellular space] ⇌ N-(4-Hydroxyphenyl)Propanamide (AM5) [periplasm]

216. Desmethylnoralfentanil Glucuronide (AM6 Glucuronide) diffusion extracellular to periplasm
   Desmethylnoralfentanil Glucuronide (AM6 Glucuronide) [extracellular space] ⇌ Desmethylnoralfentanil Glucuronide (AM6 Glucuronide) [periplasm]

217. Glucuronate transport in via proton symport Desmethylnoralfentanil Glucuronide (AM6 Glucuronide), periplasmatic
   Desmethylnoralfentanil Glucuronide (AM6 Glucuronide) [periplasm] + H+ [periplasm] → Desmethylnoralfentanil Glucuronide (AM6 Glucuronide) [cytosol] + H+ [cytosol]

218. beta-glucuronidase reaction product export Desmethylnoralfentanil (AM6), periplasmatic
   Desmethylnoralfentanil (AM6) [cytosol] → Desmethylnoralfentanil (AM6) [periplasm]

219. Desmethylnoralfentanil (AM6) diffusion extracellular to periplasm
   Desmethylnoralfentanil (AM6) [extracellular space] ⇌ Desmethylnoralfentanil (AM6) [periplasm]

220. Carboxylamiodarone Glucuronide (M19) diffusion extracellular to periplasm
   Carboxylamiodarone Glucuronide (M19) [extracellular space] ⇌ Carboxylamiodarone Glucuronide (M19) [periplasm]

221. Glucuronate transport in via proton symport Carboxylamiodarone Glucuronide (M19), periplasmatic
   Carboxylamiodarone Glucuronide (M19) [periplasm] + H+ [periplasm] → Carboxylamiodarone Glucuronide (M19) [cytosol] + H+ [cytosol]

222. beta-glucuronidase reaction product export Carboxylamiodarone (M12), periplasmatic
   Carboxylamiodarone (M12) [cytosol] → Carboxylamiodarone (M12) [periplasm]

223. Carboxylamiodarone (M12) diffusion extracellular to periplasm
   Carboxylamiodarone (M12) [extracellular space] ⇌ Carboxylamiodarone (M12) [periplasm]

224. Amiodarone Glucuronide (M16) diffusion extracellular to periplasm
   Amiodarone Glucuronide (M16) [extracellular space] ⇌ Amiodarone Glucuronide (M16) [periplasm]

225. Glucuronate transport in via proton symport Amiodarone Glucuronide (M16), periplasmatic
   Amiodarone Glucuronide (M16) [periplasm] + H+ [periplasm] → Amiodarone Glucuronide (M16) [cytosol] + H+ [cytosol]

226. beta-glucuronidase reaction product export Amiodarone, periplasmatic
   Amiodarone [cytosol] → Amiodarone [periplasm]

227. Amiodarone diffusion extracellular to periplasm
   Amiodarone [extracellular space] ⇌ Amiodarone [periplasm]

228. Amantadine M6 Glucuronide diffusion extracellular to periplasm
   Amantadine M6 Glucuronide [extracellular space] ⇌ Amantadine M6 Glucuronide [periplasm]

229. Glucuronate transport in via proton symport Amantadine M6 Glucuronide, periplasmatic
   Amantadine M6 Glucuronide [periplasm] + H+ [periplasm] → Amantadine M6 Glucuronide [cytosol] + H+ [cytosol]

230. beta-glucuronidase reaction product export Oxidation Product Of M3 M6, periplasmatic
   Oxidation Product Of M3 M6 [cytosol] → Oxidation Product Of M3 M6 [periplasm]

231. Oxidation Product Of M3 M6 diffusion extracellular to periplasm
   Oxidation Product Of M3 M6 [extracellular space] ⇌ Oxidation Product Of M3 M6 [periplasm]

232. 4-Aminobenzoylglycine Glucuronide diffusion extracellular to periplasm
   4-Aminobenzoylglycine Glucuronide [extracellular space] ⇌ 4-Aminobenzoylglycine Glucuronide [periplasm]

233. Glucuronate transport in via proton symport 4-Aminobenzoylglycine Glucuronide, periplasmatic
   4-Aminobenzoylglycine Glucuronide [periplasm] + H+ [periplasm] → 4-Aminobenzoylglycine Glucuronide [cytosol] + H+ [cytosol]

234. beta-glucuronidase reaction product export 4-Aminobenzoylglycine, periplasmatic
   4-Aminobenzoylglycine [cytosol] → 4-Aminobenzoylglycine [periplasm]

235. 4-Aminobenzoylglycine diffusion extracellular to periplasm
   4-Aminobenzoylglycine [extracellular space] ⇌ 4-Aminobenzoylglycine [periplasm]

236. L-arabinose diffusion extracellular to periplasm
   L-arabinose [extracellular space] ⇌ L-arabinose [periplasm]

237. L-arabinose transport via ABC system, periplasmatic, EC 3.6.3.17
   L-arabinose [periplasm] + ATP [cytosol] + H2O [cytosol] → ADP [cytosol] + L-arabinose [cytosol] + H+ [cytosol] + phosphate [cytosol]

238. Arbutin diffusion extracellular to periplasm
   Arbutin [extracellular space] ⇌ Arbutin [periplasm]

239. arbutin transport via PEP:Pyr PTS, periplasmatic
   Arbutin [periplasm] + Phosphoenolpyruvate [cytosol] → Arbutin 6-phosphate [cytosol] + Pyruvate [cytosol]

240. L-arginine diffusion extracellular to periplasm
   L-arginine [extracellular space] ⇌ L-arginine [periplasm]

241. Y+Lat2 Utilized Transport, periplasmatic
   L-arginine [periplasm] + Ornithine [cytosol] ⇌ L-arginine [cytosol] + Ornithine [periplasm]

242. ornithine transport via ABC system, periplasmatic, EC 3.6.3.21
   ATP [cytosol] + H2O [cytosol] + Ornithine [periplasm] → ADP [cytosol] + H+ [cytosol] + Ornithine [cytosol] + phosphate [cytosol]

243. putrescine/ornithine antiporter, periplasmatic
   Ornithine [cytosol] + Putrescine [periplasm] ⇌ Ornithine [periplasm] + Putrescine [cytosol]

244. Ornithine diffusion extracellular to periplasm
   Ornithine [extracellular space] ⇌ Ornithine [periplasm]

245. putrescine excretion (cytosol to extracellular), periplasmatic
   Putrescine [cytosol] → Putrescine [periplasm]

246. Putrescine-ABC transport, periplasmatic, EC 3.6.3.31
   ATP [cytosol] + H2O [cytosol] + Putrescine [periplasm] → ADP [cytosol] + H+ [cytosol] + phosphate [cytosol] + Putrescine [cytosol]

247. putrescine transport in via proton symport, periplasmatic
   H+ [periplasm] + Putrescine [periplasm] → H+ [cytosol] + Putrescine [cytosol]

248. Putrescine diffusion extracellular to periplasm
   Putrescine [extracellular space] ⇌ Putrescine [periplasm]

249. L-asparagine diffusion extracellular to periplasm
   L-asparagine [extracellular space] ⇌ L-asparagine [periplasm]

250. L-asparagine reversible transport via proton symport, periplasmatic
   L-asparagine [periplasm] + H+ [periplasm] ⇌ L-asparagine [cytosol] + H+ [cytosol]

251. L-aspartate diffusion extracellular to periplasm
   L-aspartate [extracellular space] ⇌ L-aspartate [periplasm]

252. L-aspartate transport via ABC system, periplasmatic, EC 3.6.3.21
   L-aspartate [periplasm] + ATP [cytosol] + H2O [cytosol] → ADP [cytosol] + L-aspartate [cytosol] + H+ [cytosol] + phosphate [cytosol]

253. Aspartate transport via proton symport (2 H) irreversible, periplasmatic
   L-aspartate [periplasm] + 2 H+ [periplasm] → L-aspartate [cytosol] + 2 H+ [cytosol]

254. L-asparate transport via proton symport (3 H), periplasmatic
   L-aspartate [periplasm] + 3 H+ [periplasm] → L-aspartate [cytosol] + 3 H+ [cytosol]

255. beta-glucuronidase reaction product export atorvastatin-acid, periplasmatic
   atorvastatin-acid [cytosol] → atorvastatin-acid [periplasm]

256. atorvastatin-acid diffusion extracellular to periplasm
   atorvastatin-acid [extracellular space] ⇌ atorvastatin-acid [periplasm]

257. atorvastatin-acyl-glucuronide / G2 diffusion extracellular to periplasm
   atorvastatin-acyl-glucuronide / G2 [extracellular space] ⇌ atorvastatin-acyl-glucuronide / G2 [periplasm]

258. Glucuronate transport in via proton symport atorvastatin-acyl-glucuronide / G2, periplasmatic
   atorvastatin-acyl-glucuronide / G2 [periplasm] + H+ [periplasm] → atorvastatin-acyl-glucuronide / G2 [cytosol] + H+ [cytosol]

259. atorvastatin-ether-glucuronide -G1 diffusion extracellular to periplasm
   atorvastatin-ether-glucuronide -G1 [extracellular space] ⇌ atorvastatin-ether-glucuronide -G1 [periplasm]

260. Glucuronate transport in via proton symport atorvastatin-ether-glucuronide -G1, periplasmatic
   atorvastatin-ether-glucuronide -G1 [periplasm] + H+ [periplasm] → atorvastatin-ether-glucuronide -G1 [cytosol] + H+ [cytosol]

261. atorvastatin-lactone-ether-glucuronide / G3 diffusion extracellular to periplasm
   atorvastatin-lactone-ether-glucuronide / G3 [extracellular space] ⇌ atorvastatin-lactone-ether-glucuronide / G3 [periplasm]

262. Glucuronate transport in via proton symport atorvastatin-lactone-ether-glucuronide / G3, periplasmatic
   atorvastatin-lactone-ether-glucuronide / G3 [periplasm] + H+ [periplasm] → atorvastatin-lactone-ether-glucuronide / G3 [cytosol] + H+ [cytosol]

263. beta-glucuronidase reaction product export atorvastatin-lactone, periplasmatic
   atorvastatin-lactone [cytosol] → atorvastatin-lactone [periplasm]

264. atorvastatin-lactone diffusion extracellular to periplasm
   atorvastatin-lactone [extracellular space] ⇌ atorvastatin-lactone [periplasm]

265. Bis-(P-Hydroxy-Phenyl)-Pyridyl-2-Methane Glucuronide diffusion extracellular to periplasm
   Bis-(P-Hydroxy-Phenyl)-Pyridyl-2-Methane Glucuronide [extracellular space] ⇌ Bis-(P-Hydroxy-Phenyl)-Pyridyl-2-Methane Glucuronide [periplasm]

266. Glucuronate transport in via proton symport Bis-(P-Hydroxy-Phenyl)-Pyridyl-2-Methane Glucuronide, periplasmatic
   Bis-(P-Hydroxy-Phenyl)-Pyridyl-2-Methane Glucuronide [periplasm] + H+ [periplasm] → Bis-(P-Hydroxy-Phenyl)-Pyridyl-2-Methane Glucuronide [cytosol] + H+ [cytosol]

267. beta-glucuronidase reaction product export (Bis-(P-Hydroxyphenyl)-Pyridyl-2-Methane, periplasmatic
   (Bis-(P-Hydroxyphenyl)-Pyridyl-2-Methane [cytosol] → (Bis-(P-Hydroxyphenyl)-Pyridyl-2-Methane [periplasm]

268. (Bis-(P-Hydroxyphenyl)-Pyridyl-2-Methane diffusion extracellular to periplasm
   (Bis-(P-Hydroxyphenyl)-Pyridyl-2-Methane [extracellular space] ⇌ (Bis-(P-Hydroxyphenyl)-Pyridyl-2-Methane [periplasm]

269. beta-glucuronidase reaction product export BILR 355, periplasmatic
   BILR 355 [cytosol] → BILR 355 [periplasm]

270. BILR 355 diffusion extracellular to periplasm
   BILR 355 [extracellular space] ⇌ BILR 355 [periplasm]

271. BILR M10 diffusion extracellular to periplasm
   BILR M10 [extracellular space] ⇌ BILR M10 [periplasm]

272. Glucuronate transport in via proton symport BILR M10, periplasmatic
   BILR M10 [periplasm] + H+ [periplasm] → BILR M10 [cytosol] + H+ [cytosol]

273. BILR M12 diffusion extracellular to periplasm
   BILR M12 [extracellular space] ⇌ BILR M12 [periplasm]

274. Glucuronate transport in via proton symport BILR M12, periplasmatic
   BILR M12 [periplasm] + H+ [periplasm] → BILR M12 [cytosol] + H+ [cytosol]

275. beta-glucuronidase reaction product export BILR M14, periplasmatic
   BILR M14 [cytosol] → BILR M14 [periplasm]

276. BILR M14 diffusion extracellular to periplasm
   BILR M14 [extracellular space] ⇌ BILR M14 [periplasm]

277. BILR M15 diffusion extracellular to periplasm
   BILR M15 [extracellular space] ⇌ BILR M15 [periplasm]

278. Glucuronate transport in via proton symport BILR M15, periplasmatic
   BILR M15 [periplasm] + H+ [periplasm] → BILR M15 [cytosol] + H+ [cytosol]

279. BILR M16 diffusion extracellular to periplasm
   BILR M16 [extracellular space] ⇌ BILR M16 [periplasm]

280. Glucuronate transport in via proton symport BILR M16, periplasmatic
   BILR M16 [periplasm] + H+ [periplasm] → BILR M16 [cytosol] + H+ [cytosol]

281. beta-glucuronidase reaction product export BILR M7, periplasmatic
   BILR M7 [cytosol] → BILR M7 [periplasm]

282. BILR M7 diffusion extracellular to periplasm
   BILR M7 [extracellular space] ⇌ BILR M7 [periplasm]

283. Bosentan Glucuronide diffusion extracellular to periplasm
   Bosentan Glucuronide [extracellular space] ⇌ Bosentan Glucuronide [periplasm]

284. Glucuronate transport in via proton symport Bosentan Glucuronide, periplasmatic
   Bosentan Glucuronide [periplasm] + H+ [periplasm] → Bosentan Glucuronide [cytosol] + H+ [cytosol]

285. beta-glucuronidase reaction product export Bosentan, periplasmatic
   Bosentan [cytosol] → Bosentan [periplasm]

286. Bosentan diffusion extracellular to periplasm
   Bosentan [extracellular space] ⇌ Bosentan [periplasm]

287. Biotin diffusion extracellular to periplasm
   Biotin [extracellular space] ⇌ Biotin [periplasm]

288. Biotin uptake via permease (reversible), periplasmatic
   Biotin [periplasm] ⇌ Biotin [cytosol]

289. butanesulfonate diffusion extracellular to periplasm
   butanesulfonate [extracellular space] ⇌ butanesulfonate [periplasm]

290. butanesulfonate transport via ABC system, periplasmatic
   ATP [cytosol] + butanesulfonate [periplasm] + H2O [cytosol] → ADP [cytosol] + butanesulfonate [cytosol] + H+ [cytosol] + phosphate [cytosol]

291. butyrate diffusion extracellular to periplasm
   Butyrate [extracellular space] ⇌ Butyrate [periplasm]

292. Butyrate Transport via Proton Symport, Reversible, periplasmatic
   Butyrate [periplasm] + H+ [periplasm] ⇌ Butyrate [cytosol] + H+ [cytosol]

293. Benzamide transport via proton symport, periplasm
   Benzamide [periplasm] + H+ [periplasm] ⇌ Benzamide [cytosol] + H+ [cytosol]

294. Benzoic Acid Glucuronide diffusion extracellular to periplasm
   Benzoic Acid Glucuronide [extracellular space] ⇌ Benzoic Acid Glucuronide [periplasm]

295. Glucuronate transport in via proton symport Benzoic Acid Glucuronide, periplasmatic
   Benzoic Acid Glucuronide [periplasm] + H+ [periplasm] → Benzoic Acid Glucuronide [cytosol] + H+ [cytosol]

296. beta-glucuronidase reaction product export Benzoate, periplasmatic
   benzoate [cytosol] → benzoate [periplasm]

297. benzoate diffusion extracellular to periplasm
   benzoate [extracellular space] ⇌ benzoate [periplasm]

298. chenodeoxycholate diffusion extracellular to periplasm
   chenodeoxycholate [extracellular space] ⇌ chenodeoxycholate [periplasm]

299. Bile acid transport, chenodeoxycholate, periplasmatic
   chenodeoxycholate [periplasm] + H+ [periplasm] ⇌ chenodeoxycholate [cytosol] + H+ [cytosol]

300. calcium(2+) diffusion extracellular to periplasm, EC 3.6.3.8
   calcium(2+) [extracellular space] ⇌ calcium(2+) [periplasm]

301. Calcium transport via proton antiport, irreversible, periplasmatic
   calcium(2+) [periplasm] + H+ [cytosol] → calcium(2+) [cytosol] + H+ [periplasm]

302. S-carboxy ibuprofen glucuronide diffusion extracellular to periplasm
   S-carboxy ibuprofen glucuronide [extracellular space] ⇌ S-carboxy ibuprofen glucuronide [periplasm]

303. Glucuronate transport in via proton symport (in),S-carboxy ibuprofen glucuronide, periplasmatic
   S-carboxy ibuprofen glucuronide [periplasm] + H+ [periplasm] → S-carboxy ibuprofen glucuronide [cytosol] + H+ [cytosol]

304. beta-glucuronidase reaction product export,S-carboxy ibuprofen, periplasmatic
   S-carboxy ibuprofen [cytosol] → S-carboxy ibuprofen [periplasm]

305. S-carboxy ibuprofen diffusion extracellular to periplasm
   S-carboxy ibuprofen [extracellular space] ⇌ S-carboxy ibuprofen [periplasm]

306. Cob(I)alamin diffusion extracellular to periplasm
   Cob(I)alamin [extracellular space] ⇌ Cob(I)alamin [periplasm]

307. Cob(1)alamin transport via ABC system, periplasmatic, EC 3.6.3.33
   ATP [cytosol] + Cob(I)alamin [periplasm] + H2O [cytosol] → ADP [cytosol] + Cob(I)alamin [cytosol] + H+ [cytosol] + phosphate [cytosol]

308. Cobalamin secretion, periplasmatic
   Cob(I)alamin [cytosol] → Cob(I)alamin [periplasm]

309. Cob(II)alamin diffusion extracellular to periplasm
   Cob(II)alamin [extracellular space] ⇌ Cob(II)alamin [periplasm]

310. Cob(II)alamin transport via ABC system, periplasmatic
   ATP [cytosol] + Cob(II)alamin [periplasm] + H2O [cytosol] → ADP [cytosol] + Cob(II)alamin [cytosol] + H+ [cytosol] + phosphate [cytosol]

311. Carbamazepine Glucuronide diffusion extracellular to periplasm
   Carbamazepine Glucuronide [extracellular space] ⇌ Carbamazepine Glucuronide [periplasm]

312. Glucuronate transport in via proton symport Carbamazepine Glucuronide, periplasmatic
   Carbamazepine Glucuronide [periplasm] + H+ [periplasm] → Carbamazepine Glucuronide [cytosol] + H+ [cytosol]

313. beta-glucuronidase reaction product export Carbamazepine, periplasmatic
   Carbamazepine [cytosol] → Carbamazepine [periplasm]

314. Carbamazepine diffusion extracellular to periplasm
   Carbamazepine [extracellular space] ⇌ Carbamazepine [periplasm]

315. cadmium transport out via ABC system, periplasmatic
   ATP [cytosol] + Cadmium [cytosol] + H2O [cytosol] → ADP [cytosol] + Cadmium [periplasm] + H+ [cytosol] + phosphate [cytosol]

316. Cadmium diffusion extracellular to periplasm
   Cadmium [extracellular space] ⇌ Cadmium [periplasm]

317. CD6168 Glucuronide diffusion extracellular to periplasm
   CD6168 Glucuronide [extracellular space] ⇌ CD6168 Glucuronide [periplasm]

318. Glucuronate transport in via proton symport CD6168 Glucuronide, periplasmatic
   CD6168 Glucuronide [periplasm] + H+ [periplasm] → CD6168 Glucuronide [cytosol] + H+ [cytosol]

319. beta-glucuronidase reaction product export CD6168, periplasmatic
   CD6168 [cytosol] → CD6168 [periplasm]

320. CD6168 diffusion extracellular to periplasm
   CD6168 [extracellular space] ⇌ CD6168 [periplasm]

321. cellobiose diffusion extracellular to periplasm
   cellobiose [extracellular space] ⇌ cellobiose [periplasm]

322. cellobiose transport via PEPPyr PTS, periplasmatic
   cellobiose [periplasm] + Phosphoenolpyruvate [cytosol] → 6-Phospho-beta-D-glucosyl-(1,4)-D-glucose [cytosol] + Pyruvate [cytosol]

323. L-cysteinylglycine diffusion extracellular to periplasm
   L-cysteinylglycine [extracellular space] ⇌ L-cysteinylglycine [periplasm]

324. L-cysteinylglycine transport via ABC system, periplasmatic
   ATP [cytosol] + L-cysteinylglycine [periplasm] + H2O [cytosol] → ADP [cytosol] + L-cysteinylglycine [cytosol] + H+ [cytosol] + phosphate [cytosol]

325. Chloramphenicol 3-Glucuronide diffusion extracellular to periplasm
   Chloramphenicol 3-Glucuronide [extracellular space] ⇌ Chloramphenicol 3-Glucuronide [periplasm]

326. Glucuronate transport in via proton symport Chloramphenicol 3-Glucuronide, periplasmatic
   Chloramphenicol 3-Glucuronide [periplasm] + H+ [periplasm] → Chloramphenicol 3-Glucuronide [cytosol] + H+ [cytosol]

327. beta-glucuronidase reaction product export Chloramphenicol, periplasmatic
   Chloramphenicol [cytosol] → Chloramphenicol [periplasm]

328. Chloramphenicol diffusion extracellular to periplasm
   Chloramphenicol [extracellular space] ⇌ Chloramphenicol [periplasm]

329. Cholate diffusion extracellular to periplasm
   Cholate [extracellular space] ⇌ Cholate [periplasm]

330. Bile acid transport, cholate, periplasmatic
   Cholate [periplasm] + H+ [periplasm] ⇌ Cholate [cytosol] + H+ [cytosol]

331. Choline diffusion extracellular to periplasm
   Choline [extracellular space] ⇌ Choline [periplasm]

332. choline transport via proton symport, reversible, periplasmatic
   Choline [periplasm] + H+ [periplasm] ⇌ Choline [cytosol] + H+ [cytosol]

333. Citrate diffusion extracellular to periplasm
   Citrate [extracellular space] ⇌ Citrate [periplasm]

334. Citrate transport via succinate antiport, periplasmatic
   Citrate [periplasm] + Succinate [cytosol] ⇌ Citrate [cytosol] + Succinate [periplasm]

335. succinate transport via proton symport (2 H), periplasmatic
   2 H+ [periplasm] + Succinate [periplasm] → 2 H+ [cytosol] + Succinate [cytosol]

336. Succinate transport via diffusion, periplasmatic
   Succinate [cytosol] ⇌ Succinate [periplasm]

337. Succintate transport via proton symport (3 H), periplasmatic
   3 H+ [periplasm] + Succinate [periplasm] → 3 H+ [cytosol] + Succinate [cytosol]

338. Succinate diffusion extracellular to periplasm
   Succinate [extracellular space] ⇌ Succinate [periplasm]

339. iron (III) dicitrate transport via ABC system, periplasmatic
   ATP [cytosol] + 2 Citrate [periplasm] + Fe3+ [periplasm] + H2O [cytosol] → ADP [cytosol] + 2 Citrate [cytosol] + Fe3+ [cytosol] + H+ [cytosol] + phosphate [cytosol]

340. Carboxycelecoxib Glucuronide diffusion extracellular to periplasm
   Carboxycelecoxib Glucuronide [extracellular space] ⇌ Carboxycelecoxib Glucuronide [periplasm]

341. Glucuronate transport in via proton symport Carboxycelecoxib Glucuronide, periplasmatic
   Carboxycelecoxib Glucuronide [periplasm] + H+ [periplasm] → Carboxycelecoxib Glucuronide [cytosol] + H+ [cytosol]

342. beta-glucuronidase reaction product export Carboxycelecoxib, periplasmatic
   Carboxycelecoxib [cytosol] → Carboxycelecoxib [periplasm]

343. Carboxycelecoxib diffusion extracellular to periplasm
   Carboxycelecoxib [extracellular space] ⇌ Carboxycelecoxib [periplasm]

344. Celecoxib Glucuronide diffusion extracellular to periplasm
   Celecoxib Glucuronide [extracellular space] ⇌ Celecoxib Glucuronide [periplasm]

345. Glucuronate transport in via proton symport Celecoxib Glucuronide, periplasmatic
   Celecoxib Glucuronide [periplasm] + H+ [periplasm] → Celecoxib Glucuronide [cytosol] + H+ [cytosol]

346. beta-glucuronidase reaction product export Celecoxib, periplasmatic
   Celecoxib [cytosol] → Celecoxib [periplasm]

347. Celecoxib diffusion extracellular to periplasm
   Celecoxib [extracellular space] ⇌ Celecoxib [periplasm]

348. beta-glucuronidase reaction product export Clopidogrel Carboxylic Acid, periplasmatic
   Clopidogrel Carboxylic Acid [cytosol] → Clopidogrel Carboxylic Acid [periplasm]

349. Clopidogrel Carboxylic Acid diffusion extracellular to periplasm
   Clopidogrel Carboxylic Acid [extracellular space] ⇌ Clopidogrel Carboxylic Acid [periplasm]

350. Clopidogrel Acyl-Beta-D-Glucuronide diffusion extracellular to periplasm
   Clopidogrel Acyl-Beta-D-Glucuronide [extracellular space] ⇌ Clopidogrel Acyl-Beta-D-Glucuronide [periplasm]

351. Glucuronate transport in via proton symport Clopidogrel Acyl-Beta-D-Glucuronide, periplasmatic
   Clopidogrel Acyl-Beta-D-Glucuronide [periplasm] + H+ [periplasm] → Clopidogrel Acyl-Beta-D-Glucuronide [cytosol] + H+ [cytosol]

352. Chloride diffusion extracellular to periplasm
   Chloride [extracellular space] ⇌ Chloride [periplasm]

353. Major Facilitator(MFS) TCDB:2.A.1.14.6, periplasmatic
   Chloride [periplasm] ⇌ Chloride [cytosol]

354. carbon dioxide diffusion extracellular to periplasm
   CO2 [extracellular space] ⇌ CO2 [periplasm]

355. CO2 Transporter via Diffusion, periplasmatic
   CO2 [periplasm] ⇌ CO2 [cytosol]

356. Co2+ diffusion extracellular to periplasm
   Co2+ [extracellular space] ⇌ Co2+ [periplasm]

357. cobalt transport in/out via permease (no H+), periplasmatic
   Co2+ [cytosol] ⇌ Co2+ [periplasm]

358. L-Carnitine diffusion extracellular to periplasm
   L-Carnitine [extracellular space] ⇌ L-Carnitine [periplasm]

359. Carnitine/butyrobetaine antiporter, periplasmatic
   L-Carnitine [periplasm] + gamma-butyrobetaine [cytosol] ⇌ L-Carnitine [cytosol] + gamma-butyrobetaine [periplasm]

360. gamma-butyrobetaine diffusion extracellular to periplasm
   gamma-butyrobetaine [extracellular space] ⇌ gamma-butyrobetaine [periplasm]

361. beta-glucuronidase reaction product export cerivastatin-M1, periplasmatic
   cerivastatin-M1 [cytosol] → cerivastatin-M1 [periplasm]

362. cerivastatin-M1 diffusion extracellular to periplasm
   cerivastatin-M1 [extracellular space] ⇌ cerivastatin-M1 [periplasm]

363. beta-glucuronidase reaction product export cerivastatin-M23, periplasmatic
   cerivastatin-M23 [cytosol] → cerivastatin-M23 [periplasm]

364. cerivastatin-M23 diffusion extracellular to periplasm
   cerivastatin-M23 [extracellular space] ⇌ cerivastatin-M23 [periplasm]

365. cytosine diffusion extracellular to periplasm
   cytosine [extracellular space] ⇌ cytosine [periplasm]

366. cytosine transport in via proton symport, periplasmatic
   cytosine [periplasm] + H+ [periplasm] → cytosine [cytosol] + H+ [cytosol]

367. crotonobetaine diffusion extracellular to periplasm
   crotonobetaine [extracellular space] ⇌ crotonobetaine [periplasm]

368. Crotonobetaine transport, periplasmatic
   crotonobetaine [cytosol] → crotonobetaine [periplasm]

369. Cu2+ diffusion extracellular to periplasm
   Cu2+ [extracellular space] ⇌ Cu2+ [periplasm]

370. Copper transport via ABC system, periplasmatic
   ATP [cytosol] + Cu2+ [periplasm] + H2O [cytosol] → ADP [cytosol] + Cu2+ [cytosol] + H+ [cytosol] + phosphate [cytosol]

371. Copper export via ATPase, periplasmatic
   ATP [cytosol] + Cu2+ [cytosol] + H2O [cytosol] → ADP [cytosol] + Cu2+ [periplasm] + H+ [cytosol] + phosphate [cytosol]

372. cerivastatin-M1-glucuronide diffusion extracellular to periplasm
   cerivastatin-M1-glucuronide [extracellular space] ⇌ cerivastatin-M1-glucuronide [periplasm]

373. Glucuronate transport in via proton symport cerivastatin-M1-glucuronide, periplasmatic
   cerivastatin-M1-glucuronide [periplasm] + H+ [periplasm] → cerivastatin-M1-glucuronide [cytosol] + H+ [cytosol]

374. cerivastatin-M23-glucuronide diffusion extracellular to periplasm
   cerivastatin-M23-glucuronide [extracellular space] ⇌ cerivastatin-M23-glucuronide [periplasm]

375. Glucuronate transport in via proton symport cerivastatin-M23-glucuronide, periplasmatic
   cerivastatin-M23-glucuronide [periplasm] + H+ [periplasm] → cerivastatin-M23-glucuronide [cytosol] + H+ [cytosol]

376. Cytidine diffusion extracellular to periplasm
   Cytidine [extracellular space] ⇌ Cytidine [periplasm]

377. Cytidine Transport in via Proton Symport, Reversible, periplasmatic
   Cytidine [periplasm] + H+ [periplasm] ⇌ Cytidine [cytosol] + H+ [cytosol]

378. Deaminated Amiodarone Glucuronide (M14) diffusion extracellular to periplasm
   Deaminated Amiodarone Glucuronide (M14) [extracellular space] ⇌ Deaminated Amiodarone Glucuronide (M14) [periplasm]

379. Glucuronate transport in via proton symport Deaminated Amiodarone Glucuronide (M14), periplasmatic
   Deaminated Amiodarone Glucuronide (M14) [periplasm] + H+ [periplasm] → Deaminated Amiodarone Glucuronide (M14) [cytosol] + H+ [cytosol]

380. beta-glucuronidase reaction product export Deaminated Amiodarone (M5), periplasmatic
   Deaminated Amiodarone (M5) [cytosol] → Deaminated Amiodarone (M5) [periplasm]

381. Deaminated Amiodarone (M5) diffusion extracellular to periplasm
   Deaminated Amiodarone (M5) [extracellular space] ⇌ Deaminated Amiodarone (M5) [periplasm]

382. 2-deoxyadenosine diffusion extracellular to periplasm
   2-deoxyadenosine [extracellular space] ⇌ 2-deoxyadenosine [periplasm]

383. deoxyadenosine transport in via proton symport reversible, periplasmatic
   2-deoxyadenosine [periplasm] + H+ [periplasm] ⇌ 2-deoxyadenosine [cytosol] + H+ [cytosol]

384. Diclofenac Acyl Glucuronide diffusion extracellular to periplasm
   Diclofenac Acyl Glucuronide [extracellular space] ⇌ Diclofenac Acyl Glucuronide [periplasm]

385. Glucuronate transport in via proton symport Diclofenac Acyl Glucuronide, periplasmatic
   Diclofenac Acyl Glucuronide [periplasm] + H+ [periplasm] → Diclofenac Acyl Glucuronide [cytosol] + H+ [cytosol]

386. beta-glucuronidase reaction product export Diclofenac, periplasmatic
   Diclofenac [cytosol] → Diclofenac [periplasm]

387. Diclofenac diffusion extracellular to periplasm
   Diclofenac [extracellular space] ⇌ Diclofenac [periplasm]

388. deoxycholic acid diffusion extracellular to periplasm
   deoxycholic acid [extracellular space] ⇌ deoxycholic acid [periplasm]

389. Deoxycytidine diffusion extracellular to periplasm
   Deoxycytidine [extracellular space] ⇌ Deoxycytidine [periplasm]

390. deoxycytidine transport in via proton symport reversible, periplasmatic
   Deoxycytidine [periplasm] + H+ [periplasm] ⇌ Deoxycytidine [cytosol] + H+ [cytosol]

391. Di-N-Desethylamiodarone Glucuronide Conjugate (DDEA_Glc)  diffusion extracellular to periplasm
   Di-N-Desethylamiodarone Glucuronide Conjugate (DDEA_Glc) [extracellular space] ⇌ Di-N-Desethylamiodarone Glucuronide Conjugate (DDEA_Glc) [periplasm]

392. Glucuronate transport in via proton symport Di-N-Desethylamiodarone Glucuronide Conjugate (DDEA_Glc), periplasmatic
   Di-N-Desethylamiodarone Glucuronide Conjugate (DDEA_Glc) [periplasm] + H+ [periplasm] → Di-N-Desethylamiodarone Glucuronide Conjugate (DDEA_Glc) [cytosol] + H+ [cytosol]

393. beta-glucuronidase reaction product export Di-N-Desethylamiodarone (DDEA), periplasmatic
   Di-N-Desethylamiodarone (DDEA) [cytosol] → Di-N-Desethylamiodarone (DDEA) [periplasm]

394. Di-N-Desethylamiodarone (DDEA)  diffusion extracellular to periplasm
   Di-N-Desethylamiodarone (DDEA) [extracellular space] ⇌ Di-N-Desethylamiodarone (DDEA) [periplasm]

395. Desmethylastemozole Glucuronide diffusion extracellular to periplasm
   Desmethylastemozole Glucuronide [extracellular space] ⇌ Desmethylastemozole Glucuronide [periplasm]

396. Glucuronate transport in via proton symport Desmethylastemozole Glucuronide, periplasmatic
   Desmethylastemozole Glucuronide [periplasm] + H+ [periplasm] → Desmethylastemozole Glucuronide [cytosol] + H+ [cytosol]

397. beta-glucuronidase reaction product export Desmethylastemizole, periplasmatic
   Desmethylastemizole [cytosol] → Desmethylastemizole [periplasm]

398. Desmethylastemizole diffusion extracellular to periplasm
   Desmethylastemizole [extracellular space] ⇌ Desmethylastemizole [periplasm]

399. Gemcitabine diffusion extracellular to periplasm
   Gemcitabine [extracellular space] ⇌ Gemcitabine [periplasm]

400. Cytidine Deaminase (Gemcitabine), periplasmatic
   Gemcitabine + H2O + H+ → 2,2-Difluorodeoxyuridine + Ammonium  (periplasm)

401. 2,2-Difluorodeoxyuridine diffusion extracellular to periplasm
   2,2-Difluorodeoxyuridine [extracellular space] ⇌ 2,2-Difluorodeoxyuridine [periplasm]

402. glycochenodeoxycholate diffusion extracellular to periplasm
   glycochenodeoxycholate [extracellular space] ⇌ glycochenodeoxycholate [periplasm]

403. Deoxyguanosine diffusion extracellular to periplasm
   Deoxyguanosine [extracellular space] ⇌ Deoxyguanosine [periplasm]

404. deoxyguanosine transport in via proton symport, periplasmatic
   Deoxyguanosine [periplasm] + H+ [periplasm] → Deoxyguanosine [cytosol] + H+ [cytosol]

405. 5,6-Dihydro-5-fluorouracil diffusion extracellular to periplasm
   5,6-Dihydro-5-fluorouracil [extracellular space] ⇌ 5,6-Dihydro-5-fluorouracil [periplasm]

406. 5,6-Dihydro 5-Fluoro Uracil Transport via Faciliated Diffusion, periplasmatic
   5,6-Dihydro-5-fluorouracil [periplasm] ⇌ 5,6-Dihydro-5-fluorouracil [cytosol]

407. Digoxin 16-Glucuronide diffusion extracellular to periplasm
   Digoxin 16-Glucuronide [extracellular space] ⇌ Digoxin 16-Glucuronide [periplasm]

408. Glucuronate transport in via proton symport Digoxin 16-Glucuronide, periplasmatic
   Digoxin 16-Glucuronide [periplasm] + H+ [periplasm] → Digoxin 16-Glucuronide [cytosol] + H+ [cytosol]

409. beta-glucuronidase reaction product export Digoxin, periplasmatic
   Digoxin [cytosol] → Digoxin [periplasm]

410. Digoxin diffusion extracellular to periplasm
   Digoxin [extracellular space] ⇌ Digoxin [periplasm]

411. Deoxyinosine diffusion extracellular to periplasm
   Deoxyinosine [extracellular space] ⇌ Deoxyinosine [periplasm]

412. deoxyinosine transport in via proton symport, periplasmatic
   Deoxyinosine [periplasm] + H+ [periplasm] → Deoxyinosine [cytosol] + H+ [cytosol]

413. Deleobuvir Glucuronide diffusion extracellular to periplasm
   Deleobuvir Glucuronide [extracellular space] ⇌ Deleobuvir Glucuronide [periplasm]

414. Glucuronate transport in via proton symport Deleobuvir Glucuronide, periplasmatic
   Deleobuvir Glucuronide [periplasm] + H+ [periplasm] → Deleobuvir Glucuronide [cytosol] + H+ [cytosol]

415. beta-glucuronidase reaction product export Deleobuvir, periplasmatic
   Deleobuvir [cytosol] → Deleobuvir [periplasm]

416. Deleobuvir diffusion extracellular to periplasm
   Deleobuvir [extracellular space] ⇌ Deleobuvir [periplasm]

417. Dimethylamine diffusion extracellular to periplasm
   Dimethylamine [extracellular space] ⇌ Dimethylamine [periplasm]

418. Dimethylamine transport via proton symport, reversible, periplasmatic
   Dimethylamine [periplasm] + H+ [periplasm] ⇌ Dimethylamine [cytosol] + H+ [cytosol]

419. Dimethyl sulfoxide diffusion extracellular to periplasm
   Dimethyl sulfoxide [extracellular space] ⇌ Dimethyl sulfoxide [periplasm]

420. Dimethyl sulfide diffusion extracellular to periplasm
   Dimethyl sulfide [extracellular space] ⇌ Dimethyl sulfide [periplasm]

421. beta-glucuronidase reaction product export 5-O-Desmethyl Donepezil, periplasmatic
   5-O-Desmethyl Donepezil [cytosol] → 5-O-Desmethyl Donepezil [periplasm]

422. 5-O-Desmethyl Donepezil diffusion extracellular to periplasm
   5-O-Desmethyl Donepezil [extracellular space] ⇌ 5-O-Desmethyl Donepezil [periplasm]

423. beta-glucuronidase reaction product export 6-O-Desmethyldonepezil, periplasmatic
   6-O-Desmethyldonepezil [cytosol] → 6-O-Desmethyldonepezil [periplasm]

424. 6-O-Desmethyldonepezil diffusion extracellular to periplasm
   6-O-Desmethyldonepezil [extracellular space] ⇌ 6-O-Desmethyldonepezil [periplasm]

425. Donepezil Metabolite M11 diffusion extracellular to periplasm
   Donepezil Metabolite M11 [extracellular space] ⇌ Donepezil Metabolite M11 [periplasm]

426. Glucuronate transport in via proton symport Donepezil Metabolite M11, periplasmatic
   Donepezil Metabolite M11 [periplasm] + H+ [periplasm] → Donepezil Metabolite M11 [cytosol] + H+ [cytosol]

427. Donepezil Metabolite M12 diffusion extracellular to periplasm
   Donepezil Metabolite M12 [extracellular space] ⇌ Donepezil Metabolite M12 [periplasm]

428. Glucuronate transport in via proton symport Donepezil Metabolite M12, periplasmatic
   Donepezil Metabolite M12 [periplasm] + H+ [periplasm] → Donepezil Metabolite M12 [cytosol] + H+ [cytosol]

429. Donepezil Metabolite M13 diffusion extracellular to periplasm
   Donepezil Metabolite M13 [extracellular space] ⇌ Donepezil Metabolite M13 [periplasm]

430. Glucuronate transport in via proton symport Donepezil Metabolite M13, periplasmatic
   Donepezil Metabolite M13 [periplasm] + H+ [periplasm] → Donepezil Metabolite M13 [cytosol] + H+ [cytosol]

431. Donepezil Metabolite M14 diffusion extracellular to periplasm
   Donepezil Metabolite M14 [extracellular space] ⇌ Donepezil Metabolite M14 [periplasm]

432. Glucuronate transport in via proton symport Donepezil Metabolite M14, periplasmatic
   Donepezil Metabolite M14 [periplasm] + H+ [periplasm] → Donepezil Metabolite M14 [cytosol] + H+ [cytosol]

433. beta-glucuronidase reaction product export Donepezil Metabolite M9, periplasmatic
   Donepezil Metabolite M9 [cytosol] → Donepezil Metabolite M9 [periplasm]

434. Donepezil Metabolite M9 diffusion extracellular to periplasm
   Donepezil Metabolite M9 [extracellular space] ⇌ Donepezil Metabolite M9 [periplasm]

435. Etravarine Dihydroxylated Glucuronide diffusion extracellular to periplasm
   Etravarine Dihydroxylated Glucuronide [extracellular space] ⇌ Etravarine Dihydroxylated Glucuronide [periplasm]

436. Glucuronate transport in via proton symport Etravarine Dihydroxylated Glucuronide, periplasmatic
   Etravarine Dihydroxylated Glucuronide [periplasm] + H+ [periplasm] → Etravarine Dihydroxylated Glucuronide [cytosol] + H+ [cytosol]

437. beta-glucuronidase reaction product export Etravarine Dihydroxylated (M4  M5  M6), periplasmatic
   Etravarine Dihydroxylated (M4, M5, M6) [cytosol] → Etravarine Dihydroxylated (M4, M5, M6) [periplasm]

438. Etravarine Dihydroxylated (M4, M5, M6) diffusion extracellular to periplasm
   Etravarine Dihydroxylated (M4, M5, M6) [extracellular space] ⇌ Etravarine Dihydroxylated (M4, M5, M6) [periplasm]

439. Dihydroxyvoriconazole Glucuronide diffusion extracellular to periplasm
   Dihydroxyvoriconazole Glucuronide [extracellular space] ⇌ Dihydroxyvoriconazole Glucuronide [periplasm]

440. Glucuronate transport in via proton symport Dihydroxyvoriconazole Glucuronide, periplasmatic
   Dihydroxyvoriconazole Glucuronide [periplasm] + H+ [periplasm] → Dihydroxyvoriconazole Glucuronide [cytosol] + H+ [cytosol]

441. beta-glucuronidase reaction product export Dihydroxyvoriconazole, periplasmatic
   Dihydroxyvoriconazole [cytosol] → Dihydroxyvoriconazole [periplasm]

442. Dihydroxyvoriconazole diffusion extracellular to periplasm
   Dihydroxyvoriconazole [extracellular space] ⇌ Dihydroxyvoriconazole [periplasm]

443. 2-deoxy-D-ribose diffusion extracellular to periplasm
   2-deoxy-D-ribose [extracellular space] ⇌ 2-deoxy-D-ribose [periplasm]

444. Deoxyribose transport via ABC system, periplasmatic
   ATP [cytosol] + 2-deoxy-D-ribose [periplasm] + H2O [cytosol] → ADP [cytosol] + 2-deoxy-D-ribose [cytosol] + H+ [cytosol] + phosphate [cytosol]